One subsystem of bin86.mdl (vicru93/Community-scale-metabolic-modelling-in-AD), a genome-scale metabolic model of an organism or community that the file does not name: 3 reactions and 6 genes.
The model file names no subsystems; reactions are grouped by the subsystem or pathway that their identifiers have in BiGG, VMH, KEGG or MetaCyc, so a group may be only a fragment of its pathway.

1. UDP-N-acetylmuramate:L-alanine ligase (ADP-forming), EC 6.3.2.8
   ATP + L-Alanine + UDP-MurNAc => ADP + Phosphate + H+ + UDP-N-acetylmuramoyl-L-alanine  (cytosol)
   Genes: bin86.fa_assembly.RAST.CDS.867_mRNA and bin86.fa_assembly.RAST.CDS.867

2. UDP-N-acetylmuramoyl-L-alanine:D-glutamate ligase(ADP-forming), EC 6.3.2.9
   ATP + D-Glutamate + UDP-N-acetylmuramoyl-L-alanine => ADP + Phosphate + H+ + UDP-N-acetylmuramoyl-L-alanyl-D-glutamate  (cytosol)
   Genes: bin86.fa_assembly.RAST.CDS.863 and bin86.fa_assembly.RAST.CDS.863_mRNA

3. glutamate racemase, EC 5.1.1.3
   L-Glutamate <=> D-Glutamate  (cytosol)
   Genes: bin86.fa_assembly.RAST.CDS.392_mRNA and bin86.fa_assembly.RAST.CDS.392

Subsystem: D-Glutamine and D-glutamate metabolism